Isolated in Homo sapiens (part 6 of 7)
Subsystem of ecModel_batch (SysBioChalmers/EnzymeConstrained_humanModels), a genome-scale metabolic model of Homo sapiens. It holds 1442 reactions and 1059 genes.

reaction | equation | compartment | EC | gene rule | PMID
HMR_9577No79: (No79) | pmet_HMR_9577 [cytosol] + 0.00099206 prot_Q00532 [extracellular] => ADP [cytosol] + phosphoprotein [cytosol] | several | - | CDKL1 | -
HMR_9577No80: (No80) | pmet_HMR_9577 [cytosol] + 1.7361 prot_Q99986 [extracellular] => ADP [cytosol] + phosphoprotein [cytosol] | several | - | VRK1 | -
HMR_9577No81: (No81) | pmet_HMR_9577 [cytosol] + 1.7361 prot_O75582 [extracellular] => ADP [cytosol] + phosphoprotein [cytosol] | several | - | RPS6KA5 | -
HMR_9577No82: (No82) | pmet_HMR_9577 [cytosol] + 1.7361 prot_Q9HBY8 [extracellular] => ADP [cytosol] + phosphoprotein [cytosol] | several | - | SGK2 | -
HMR_9577No83: (No83) | pmet_HMR_9577 [cytosol] + 1.7361 prot_Q13043 [extracellular] => ADP [cytosol] + phosphoprotein [cytosol] | several | - | STK4 | -
HMR_9577No84: (No84) | pmet_HMR_9577 [cytosol] + 1.7361 prot_Q9P286 [extracellular] => ADP [cytosol] + phosphoprotein [cytosol] | several | - | PAK5 | -
HMR_9577No85: (No85) | pmet_HMR_9577 [cytosol] + 1.7361 prot_O14730 [extracellular] => ADP [cytosol] + phosphoprotein [cytosol] | several | - | RIOK3 | -
HMR_9577No86: (No86) | pmet_HMR_9577 [cytosol] + 1.7361 prot_Q9P1W9 [extracellular] => ADP [cytosol] + phosphoprotein [cytosol] | several | - | PIM2 | -
HMR_9577No87: (No87) | pmet_HMR_9577 [cytosol] + 0.00099206 prot_Q00536 [extracellular] => ADP [cytosol] + phosphoprotein [cytosol] | several | - | CDK16 | -
HMR_9577No88: (No88) | pmet_HMR_9577 [cytosol] + 1.7361 prot_Q9Y6E0 [extracellular] => ADP [cytosol] + phosphoprotein [cytosol] | several | - | STK24 | -
HMR_9577No89: (No89) | pmet_HMR_9577 [cytosol] + 0.00028345 prot_P27361 [extracellular] => ADP [cytosol] + phosphoprotein [cytosol] | several | - | MAPK3 | -
HMR_9577No90: (No90) | pmet_HMR_9577 [cytosol] + 1.7361 prot_Q96BR1 [extracellular] => ADP [cytosol] + phosphoprotein [cytosol] | several | - | SGK3 | -
HMR_9577No91: (No91) | pmet_HMR_9577 [cytosol] + 5.0505e-06 prot_O43353 [extracellular] => ADP [cytosol] + phosphoprotein [cytosol] | several | - | RIPK2 | -
HMR_9577No92: (No92) | pmet_HMR_9577 [cytosol] + 1.7361 prot_Q13188 [extracellular] => ADP [cytosol] + phosphoprotein [cytosol] | several | - | STK3 | -
HMR_9577No93: (No93) | pmet_HMR_9577 [cytosol] + 1.7361 prot_Q92918 [extracellular] => ADP [cytosol] + phosphoprotein [cytosol] | several | - | MAP4K1 | -
HMR_9577No94: (No94) | pmet_HMR_9577 [cytosol] + 1.7361 prot_Q09013 [extracellular] => ADP [cytosol] + phosphoprotein [cytosol] | several | - | DMPK | -
HMR_9577No95: (No95) | pmet_HMR_9577 [cytosol] + 2.1368e-06 prot_Q8IV63 [extracellular] => ADP [cytosol] + phosphoprotein [cytosol] | several | - | VRK3 | -
HMR_9577No96: (No96) | pmet_HMR_9577 [cytosol] + 1.7361 prot_Q9UQB9 [extracellular] => ADP [cytosol] + phosphoprotein [cytosol] | several | - | AURKC | -
HMR_9577No97: (No97) | 5.291e-05 prot_Q9Y463 [extracellular] + pmet_HMR_9577 [cytosol] => ADP [cytosol] + phosphoprotein [cytosol] | several | - | DYRK1B | -
HMR_9577No98: (No98) | pmet_HMR_9577 [cytosol] + 1.7361 prot_P31751 [extracellular] => ADP [cytosol] + phosphoprotein [cytosol] | several | - | AKT2 | -
HMR_9577No99: (No99) | pmet_HMR_9577 [cytosol] + 2.8058e-05 prot_Q9BZL6 [extracellular] => ADP [cytosol] + phosphoprotein [cytosol] | several | - | PRKD2 | -
HMR_9577No100: (No100) | pmet_HMR_9577 [cytosol] + 1.7361 prot_Q9Y2H9 [extracellular] => ADP [cytosol] + phosphoprotein [cytosol] | several | - | MAST1 | -
HMR_9577No101: (No101) | pmet_HMR_9577 [cytosol] + 0.00099206 prot_Q00534 [extracellular] => ADP [cytosol] + phosphoprotein [cytosol] | several | - | CDK6 | -
HMR_9577No102: (No102) | pmet_HMR_9577 [cytosol] + 2.1368e-06 prot_Q9UGJ0 [extracellular] => ADP [cytosol] + phosphoprotein [cytosol] | several | - | PRKAG2 | -
HMR_9577No103: (No103) | pmet_HMR_9577 [cytosol] + 1.7361 prot_P53667 [extracellular] => ADP [cytosol] + phosphoprotein [cytosol] | several | - | LIMK1 | -
HMR_9577No104: (No104) | 5.291e-05 prot_Q15569 [extracellular] + pmet_HMR_9577 [cytosol] => ADP [cytosol] + phosphoprotein [cytosol] | several | - | TESK1 | -
HMR_9577No105: (No105) | pmet_HMR_9577 [cytosol] + 0.00028345 prot_P45983 [extracellular] => ADP [cytosol] + phosphoprotein [cytosol] | several | - | MAPK8 | -
HMR_9577No106: (No106) | pmet_HMR_9577 [cytosol] + 2.8058e-05 prot_P36894 [extracellular] => ADP [cytosol] + phosphoprotein [cytosol] | several | - | BMPR1A | -
HMR_9577No107: (No107) | pmet_HMR_9577 [cytosol] + 0.0010684 prot_P41279 [extracellular] => ADP [cytosol] + phosphoprotein [cytosol] | several | - | MAP3K8 | -
HMR_9577No108: (No108) | pmet_HMR_9577 [cytosol] + 1.7361 prot_P23443 [extracellular] => ADP [cytosol] + phosphoprotein [cytosol] | several | - | RPS6KB1 | -
HMR_9577No109: (No109) | pmet_HMR_9577 [cytosol] + 2.1368e-06 prot_P10644 [extracellular] => ADP [cytosol] + phosphoprotein [cytosol] | several | - | PRKAR1A | -
HMR_9577No110: (No110) | 0.003268 prot_P52564 [extracellular] + pmet_HMR_9577 [cytosol] => ADP [cytosol] + phosphoprotein [cytosol] | several | - | MAP2K6 | -
HMR_9577No111: (No111) | pmet_HMR_9577 [cytosol] + 0.00028345 prot_P53779 [extracellular] => ADP [cytosol] + phosphoprotein [cytosol] | several | - | MAPK10 | -
HMR_9577No112: (No112) | pmet_HMR_9577 [cytosol] + 1.7361 prot_Q9H422 [extracellular] => ADP [cytosol] + phosphoprotein [cytosol] | several | - | HIPK3 | -
HMR_9577No113: (No113) | pmet_HMR_9577 [cytosol] + 2.8058e-05 prot_Q96RR4 [extracellular] => ADP [cytosol] + phosphoprotein [cytosol] | several | - | CAMKK2 | -
HMR_9577No114: (No114) | pmet_HMR_9577 [cytosol] + 1.7361 prot_P20794 [extracellular] => ADP [cytosol] + phosphoprotein [cytosol] | several | - | MAK | -
HMR_9577No115: (No115) | pmet_HMR_9577 [cytosol] + 0.00028345 prot_Q16539 [extracellular] => ADP [cytosol] + phosphoprotein [cytosol] | several | - | MAPK14 | -
HMR_9577No116: (No116) | pmet_HMR_9577 [cytosol] + 1.7361 prot_Q15208 [extracellular] => ADP [cytosol] + phosphoprotein [cytosol] | several | - | STK38 | -
HMR_9577No117: (No117) | pmet_HMR_9577 [cytosol] + 1.7361 prot_Q9UPZ9 [extracellular] => ADP [cytosol] + phosphoprotein [cytosol] | several | - | CILK1 | -
HMR_9577No118: (No118) | pmet_HMR_9577 [cytosol] + 1.7361 prot_Q13523 [extracellular] => ADP [cytosol] + phosphoprotein [cytosol] | several | - | PRP4K | -
HMR_9577No119: (No119) | 5.291e-05 prot_P33981 [extracellular] + pmet_HMR_9577 [cytosol] => ADP [cytosol] + phosphoprotein [cytosol] | several | - | TTK | -
HMR_9577No120: (No120) | pmet_HMR_9577 [cytosol] + 2.1368e-06 prot_Q9Y5P4 [extracellular] => ADP [cytosol] + phosphoprotein [cytosol] | several | - | CERT1 | -
HMR_9577No121: (No121) | 5.291e-05 prot_Q9HAZ1 [extracellular] + pmet_HMR_9577 [cytosol] => ADP [cytosol] + phosphoprotein [cytosol] | several | - | CLK4 | -
HMR_9577No122: (No122) | pmet_HMR_9577 [cytosol] + 1.7361 prot_P48729 [extracellular] => ADP [cytosol] + phosphoprotein [cytosol] | several | - | CSNK1A1 | -
HMR_9577No123: (No123) | pmet_HMR_9577 [cytosol] + 2.1368e-06 prot_P13861 [extracellular] => ADP [cytosol] + phosphoprotein [cytosol] | several | - | PRKAR2A | -
HMR_9577No124: (No124) | pmet_HMR_9577 [cytosol] + 1.7361 prot_Q8NG66 [extracellular] => ADP [cytosol] + phosphoprotein [cytosol] | several | - | NEK11 | -
HMR_9577No125: (No125) | pmet_HMR_9577 [cytosol] + 1.7361 prot_Q16644 [extracellular] => ADP [cytosol] + phosphoprotein [cytosol] | several | - | MAPKAPK3 | -
HMR_9577No126: (No126) | pmet_HMR_9577 [cytosol] + 2.8058e-05 prot_Q13705 [extracellular] => ADP [cytosol] + phosphoprotein [cytosol] | several | - | ACVR2B | -
HMR_9577No127: (No127) | pmet_HMR_9577 [cytosol] + 1.7361 prot_P51957 [extracellular] => ADP [cytosol] + phosphoprotein [cytosol] | several | - | NEK4 | -
HMR_9577No128: (No128) | pmet_HMR_9577 [cytosol] + 2.8058e-05 prot_Q04771 [extracellular] => ADP [cytosol] + phosphoprotein [cytosol] | several | - | ACVR1 | -
HMR_9577No129: (No129) | pmet_HMR_9577 [cytosol] + 5.0505e-06 prot_O75716 [extracellular] => ADP [cytosol] + phosphoprotein [cytosol] | several | - | STK16 | -
HMR_9577No130: (No130) | pmet_HMR_9577 [cytosol] + 1.7361 prot_Q96RG2 [extracellular] => ADP [cytosol] + phosphoprotein [cytosol] | several | - | PASK | -
HMR_9577No131: (No131) | pmet_HMR_9577 [cytosol] + 1.7361 prot_O00506 [extracellular] => ADP [cytosol] + phosphoprotein [cytosol] | several | - | STK25 | -
HMR_9577No132: (No132) | pmet_HMR_9577 [cytosol] + 2.8058e-05 prot_O94806 [extracellular] => ADP [cytosol] + phosphoprotein [cytosol] | several | - | PRKD3 | -
HMR_9577No133: (No133) | pmet_HMR_9577 [cytosol] + 1.7361 prot_Q2M2I8 [extracellular] => ADP [cytosol] + phosphoprotein [cytosol] | several | - | AAK1 | -
HMR_9577No134: (No134) | pmet_HMR_9577 [cytosol] + 1.7361 prot_Q9P0L2 [extracellular] => ADP [cytosol] + phosphoprotein [cytosol] | several | - | MARK1 | -
HMR_9577No135: (No135) | pmet_HMR_9577 [cytosol] + 1.7361 prot_Q9Y243 [extracellular] => ADP [cytosol] + phosphoprotein [cytosol] | several | - | AKT3 | -
HMR_9577No136: (No136) | pmet_HMR_9577 [cytosol] + 0.00099206 prot_Q07002 [extracellular] => ADP [cytosol] + phosphoprotein [cytosol] | several | - | CDK18 | -
HMR_9577No137: (No137) | pmet_HMR_9577 [cytosol] + 1.7361 prot_P51955 [extracellular] => ADP [cytosol] + phosphoprotein [cytosol] | several | - | NEK2 | -
HMR_9577No138: (No138) | pmet_HMR_9577 [cytosol] + 1.7361 prot_Q15418 [extracellular] => ADP [cytosol] + phosphoprotein [cytosol] | several | - | RPS6KA1 | -
HMR_9577No139: (No139) | pmet_HMR_9577 [cytosol] + 1.7361 prot_Q15831 [extracellular] => ADP [cytosol] + phosphoprotein [cytosol] | several | - | STK11 | -
HMR_9577No140: (No140) | pmet_HMR_9577 [cytosol] + 1.7361 prot_O00141 [extracellular] => ADP [cytosol] + phosphoprotein [cytosol] | several | - | SGK1 | -
HMR_9577No141: (No141) | pmet_HMR_9577 [cytosol] + 1.7361 prot_Q9HC98 [extracellular] => ADP [cytosol] + phosphoprotein [cytosol] | several | - | NEK6 | -
HMR_9577No142: (No142) | pmet_HMR_9577 [cytosol] + 1.7361 prot_Q8TD19 [extracellular] => ADP [cytosol] + phosphoprotein [cytosol] | several | - | NEK9 | -
HMR_9577No143: (No143) | pmet_HMR_9577 [cytosol] + 1.7361 prot_Q96GX5 [extracellular] => ADP [cytosol] + phosphoprotein [cytosol] | several | - | MASTL | -
HMR_9577No144: (No144) | pmet_HMR_9577 [cytosol] + 2.8058e-05 prot_P27037 [extracellular] => ADP [cytosol] + phosphoprotein [cytosol] | several | - | ACVR2A | -
HMR_9577No145: (No145) | pmet_HMR_9577 [cytosol] + 1.7361 prot_O14578 [extracellular] => ADP [cytosol] + phosphoprotein [cytosol] | several | - | CIT | -
HMR_9577No146: (No146) | pmet_HMR_9577 [cytosol] + 2.8058e-05 prot_Q16512 [extracellular] => ADP [cytosol] + phosphoprotein [cytosol] | several | - | PKN1 | -
HMR_9577No147: (No147) | pmet_HMR_9577 [cytosol] + 0.00099206 prot_P24941 [extracellular] => ADP [cytosol] + phosphoprotein [cytosol] | several | - | CDK2 | -
HMR_9577No148: (No148) | pmet_HMR_9577 [cytosol] + 2.8058e-05 prot_Q8NER5 [extracellular] => ADP [cytosol] + phosphoprotein [cytosol] | several | - | ACVR1C | -
HMR_9577No149: (No149) | pmet_HMR_9577 [cytosol] + 1.7361 prot_Q9BRS2 [extracellular] => ADP [cytosol] + phosphoprotein [cytosol] | several | - | RIOK1 | -
HMR_9577No150: (No150) | pmet_HMR_9577 [cytosol] + 2.1368e-06 prot_P35269 [extracellular] => ADP [cytosol] + phosphoprotein [cytosol] | several | - | GTF2F1 | -
HMR_9577No151: (No151) | pmet_HMR_9577 [cytosol] + 1.7361 prot_Q8TDR2 [extracellular] => ADP [cytosol] + phosphoprotein [cytosol] | several | - | STK35 | -
HMR_9577No152: (No152) | pmet_HMR_9577 [cytosol] + 1.7361 prot_Q96J92 [extracellular] => ADP [cytosol] + phosphoprotein [cytosol] | several | - | WNK4 | -
HMR_9577No153: (No153) | pmet_HMR_9577 [cytosol] + 2.8058e-05 prot_P05129 [extracellular] => ADP [cytosol] + phosphoprotein [cytosol] | several | - | PRKCG | -
HMR_9577No154: (No154) | 0.003268 prot_P36507 [extracellular] + pmet_HMR_9577 [cytosol] => ADP [cytosol] + phosphoprotein [cytosol] | several | - | MAP2K2 | -
HMR_9577No155: (No155) | 5.291e-05 prot_Q92630 [extracellular] + pmet_HMR_9577 [cytosol] => ADP [cytosol] + phosphoprotein [cytosol] | several | - | DYRK2 | -
HMR_9577No156: (No156) | pmet_HMR_9577 [cytosol] + 1.7361 prot_Q99640 [extracellular] => ADP [cytosol] + phosphoprotein [cytosol] | several | - | PKMYT1 | -
HMR_9577No157: (No157) | pmet_HMR_9577 [cytosol] + 1.7361 prot_Q9P2K8 [extracellular] => ADP [cytosol] + phosphoprotein [cytosol] | several | - | EIF2AK4 | -
HMR_9577No158: (No158) | pmet_HMR_9577 [cytosol] + 1.7361 prot_Q9Y572 [extracellular] => ADP [cytosol] + phosphoprotein [cytosol] | several | - | RIPK3 | -
HMR_9577No159: (No159) | pmet_HMR_9577 [cytosol] + 2.1368e-06 prot_P14314 [extracellular] => ADP [cytosol] + phosphoprotein [cytosol] | several | - | PRKCSH | -
HMR_9577No160: (No160) | pmet_HMR_9577 [cytosol] + 1.7361 prot_Q9BYT3 [extracellular] => ADP [cytosol] + phosphoprotein [cytosol] | several | - | STK33 | -
HMR_9577No161: (No161) | pmet_HMR_9577 [cytosol] + 1.7361 prot_O96013 [extracellular] => ADP [cytosol] + phosphoprotein [cytosol] | several | - | PAK4 | -
HMR_9577No162: (No162) | pmet_HMR_9577 [cytosol] + 0.0010684 prot_Q02779 [extracellular] => ADP [cytosol] + phosphoprotein [cytosol] | several | - | MAP3K10 | -
HMR_9577No163: (No163) | 2.8058e-05 prot_Q6P2M8 [extracellular] + pmet_HMR_9577 [cytosol] => ADP [cytosol] + phosphoprotein [cytosol] | several | - | PNCK | -
HMR_9577No164: (No164) | pmet_HMR_9577 [cytosol] + 1.7361 prot_O95835 [extracellular] => ADP [cytosol] + phosphoprotein [cytosol] | several | - | LATS1 | -
HMR_9577No165: (No165) | pmet_HMR_9577 [cytosol] + 2.1368e-06 prot_O43741 [extracellular] => ADP [cytosol] + phosphoprotein [cytosol] | several | - | PRKAB2 | -
HMR_9577No166: (No166) | pmet_HMR_9577 [cytosol] + 1.7361 prot_Q13131 [extracellular] => ADP [cytosol] + phosphoprotein [cytosol] | several | - | PRKAA1 | -
HMR_9577No167: (No167) | pmet_HMR_9577 [cytosol] + 5.291e-05 prot_Q6XUX3 [extracellular] => ADP [cytosol] + phosphoprotein [cytosol] | several | - | DSTYK | -
HMR_9577No168: (No168) | pmet_HMR_9577 [cytosol] + 1.7361 prot_O15075 [extracellular] => ADP [cytosol] + phosphoprotein [cytosol] | several | - | DCLK1 | -
HMR_9577No169: (No169) | pmet_HMR_9577 [cytosol] + 1.7361 prot_P78368 [extracellular] => ADP [cytosol] + phosphoprotein [cytosol] | several | - | CSNK1G2 | -
HMR_9577No170: (No170) | pmet_HMR_9577 [cytosol] + 0.00099206 prot_P50613 [extracellular] => ADP [cytosol] + phosphoprotein [cytosol] | several | - | CDK7 | -
HMR_9577No171: (No171) | pmet_HMR_9577 [cytosol] + 2.1368e-06 prot_O43187 [extracellular] => ADP [cytosol] + phosphoprotein [cytosol] | several | - | IRAK2 | -
HMR_9577No172: (No172) | pmet_HMR_9577 [cytosol] + 2.8058e-05 prot_Q14012 [extracellular] => ADP [cytosol] + phosphoprotein [cytosol] | several | - | CAMK1 | -
HMR_9577No173: (No173) | pmet_HMR_9577 [cytosol] + 1.7361 prot_O75116 [extracellular] => ADP [cytosol] + phosphoprotein [cytosol] | several | - | ROCK2 | -
HMR_9577No174: (No174) | pmet_HMR_9577 [cytosol] + 1.7361 prot_Q76MJ5 [extracellular] => ADP [cytosol] + phosphoprotein [cytosol] | several | - | ERN2 | -
HMR_9577No175: (No175) | pmet_HMR_9577 [cytosol] + 1.7361 prot_Q9P289 [extracellular] => ADP [cytosol] + phosphoprotein [cytosol] | several | - | STK26 | -
HMR_9577No176: (No176) | pmet_HMR_9577 [cytosol] + 1.7361 prot_Q9H2K8 [extracellular] => ADP [cytosol] + phosphoprotein [cytosol] | several | - | TAOK3 | -
HMR_9577No177: (No177) | pmet_HMR_9577 [cytosol] + 1.7361 prot_P78362 [extracellular] => ADP [cytosol] + phosphoprotein [cytosol] | several | - | SRPK2 | -
HMR_9577No178: (No178) | pmet_HMR_9577 [cytosol] + 0.0010684 prot_O43318 [extracellular] => ADP [cytosol] + phosphoprotein [cytosol] | several | - | MAP3K7 | -
HMR_9577No179: (No179) | pmet_HMR_9577 [cytosol] + 2.8058e-05 prot_Q16671 [extracellular] => ADP [cytosol] + phosphoprotein [cytosol] | several | - | AMHR2 | -
HMR_9577No180: (No180) | pmet_HMR_9577 [cytosol] + 0.00099206 prot_P11802 [extracellular] => ADP [cytosol] + phosphoprotein [cytosol] | several | - | CDK4 | -
HMR_9577No181: (No181) | pmet_HMR_9577 [cytosol] + 2.8058e-05 prot_P36896 [extracellular] => ADP [cytosol] + phosphoprotein [cytosol] | several | - | ACVR1B | -
HMR_9577No182: (No182) | pmet_HMR_9577 [cytosol] + 1.7361 prot_P51956 [extracellular] => ADP [cytosol] + phosphoprotein [cytosol] | several | - | NEK3 | -
HMR_9577No183: (No183) | pmet_HMR_9577 [cytosol] + 1.7361 prot_Q96S38 [extracellular] => ADP [cytosol] + phosphoprotein [cytosol] | several | - | RPS6KC1 | -
HMR_9577No184: (No184) | pmet_HMR_9577 [cytosol] + 0.00099206 prot_P50750 [extracellular] => ADP [cytosol] + phosphoprotein [cytosol] | several | - | CDK9 | -
HMR_9577No185: (No185) | pmet_HMR_9577 [cytosol] + 2.1368e-06 prot_O43172 [extracellular] => ADP [cytosol] + phosphoprotein [cytosol] | several | - | PRPF4 | -
HMR_9577No186: (No186) | pmet_HMR_9577 [cytosol] + 1.7361 prot_P11309 [extracellular] => ADP [cytosol] + phosphoprotein [cytosol] | several | - | PIM1 | -
HMR_9577No187: (No187) | pmet_HMR_9577 [cytosol] + 1.7361 prot_Q13546 [extracellular] => ADP [cytosol] + phosphoprotein [cytosol] | several | - | RIPK1 | -
HMR_9577No188: (No188) | pmet_HMR_9577 [cytosol] + 1.7361 prot_Q96PY6 [extracellular] => ADP [cytosol] + phosphoprotein [cytosol] | several | - | NEK1 | -
HMR_9577No189: (No189) | 0.003268 prot_Q13163 [extracellular] + pmet_HMR_9577 [cytosol] => ADP [cytosol] + phosphoprotein [cytosol] | several | - | MAP2K5 | -
HMR_9577No190: (No190) | pmet_HMR_9577 [cytosol] + 1.7361 prot_Q9NQU5 [extracellular] => ADP [cytosol] + phosphoprotein [cytosol] | several | - | ENSG00000137843 | -
HMR_9577No191: (No191) | pmet_HMR_9577 [cytosol] + 0.00099206 prot_Q96Q40 [extracellular] => ADP [cytosol] + phosphoprotein [cytosol] | several | - | CDK15 | -
HMR_9577No192: (No192) | pmet_HMR_9577 [cytosol] + 0.0035613 prot_Q13237 [extracellular] => ADP [cytosol] + phosphoprotein [cytosol] | several | - | PRKG2 | -
HMR_9577No193: (No193) | pmet_HMR_9577 [cytosol] + 2.8058e-05 prot_O00238 [extracellular] => ADP [cytosol] + phosphoprotein [cytosol] | several | - | BMPR1B | -
HMR_9577No194: (No194) | pmet_HMR_9577 [cytosol] + 1.7361 prot_Q9NSY1 [extracellular] => ADP [cytosol] + phosphoprotein [cytosol] | several | - | BMP2K | -
HMR_9577No195: (No195) | pmet_HMR_9577 [cytosol] + 0.00099206 prot_Q92772 [extracellular] => ADP [cytosol] + phosphoprotein [cytosol] | several | - | CDKL2 | -
HMR_9577No196: (No196) | pmet_HMR_9577 [cytosol] + 2.8058e-05 prot_P37023 [extracellular] => ADP [cytosol] + phosphoprotein [cytosol] | several | - | ACVRL1 | -
HMR_9577No197: (No197) | pmet_HMR_9577 [cytosol] + 0.0010684 prot_Q12852 [extracellular] => ADP [cytosol] + phosphoprotein [cytosol] | several | - | MAP3K12 | -
HMR_9577No198: (No198) | pmet_HMR_9577 [cytosol] + 1.7361 prot_Q6SA08 [extracellular] => ADP [cytosol] + phosphoprotein [cytosol] | several | - | TSSK4 | -
HMR_9577No199: (No199) | pmet_HMR_9577 [cytosol] + 1.7361 prot_Q6PHR2 [extracellular] => ADP [cytosol] + phosphoprotein [cytosol] | several | - | ULK3 | -
HMR_9577No200: (No200) | pmet_HMR_9577 [cytosol] + 1.7361 prot_O15530 [extracellular] => ADP [cytosol] + phosphoprotein [cytosol] | several | - | PDPK1 | -
HMR_9577No201: (No201) | pmet_HMR_9577 [cytosol] + 1.7361 prot_Q8N4C8 [extracellular] => ADP [cytosol] + phosphoprotein [cytosol] | several | - | MINK1 | -
HMR_9577No202: (No202) | pmet_HMR_9577 [cytosol] + 1.7361 prot_P48730 [extracellular] => ADP [cytosol] + phosphoprotein [cytosol] | several | - | CSNK1D | -
HMR_9577No203: (No203) | pmet_HMR_9577 [cytosol] + 0.00028345 prot_P31152 [extracellular] => ADP [cytosol] + phosphoprotein [cytosol] | several | - | MAPK4 | -
HMR_9577No204: (No204) | pmet_HMR_9577 [cytosol] + 1.7361 prot_P57058 [extracellular] => ADP [cytosol] + phosphoprotein [cytosol] | several | - | HUNK | -
HMR_9577No205: (No205) | pmet_HMR_9577 [cytosol] + 1.7361 prot_P31749 [extracellular] => ADP [cytosol] + phosphoprotein [cytosol] | several | - | AKT1 | -
HMR_9577No206: (No206) | pmet_HMR_9577 [cytosol] + 0.020042 prot_O00444 [extracellular] => ADP [cytosol] + phosphoprotein [cytosol] | several | - | PLK4 | -
HMR_9577No207: (No207) | pmet_HMR_9577 [cytosol] + 0.0010684 prot_O95382 [extracellular] => ADP [cytosol] + phosphoprotein [cytosol] | several | - | MAP3K6 | -
HMR_9577No208: (No208) | pmet_HMR_9577 [cytosol] + 1.4172e-05 prot_P22694 [extracellular] => ADP [cytosol] + phosphoprotein [cytosol] | several | - | PRKACB | -
HMR_9577No209: (No209) | 5.291e-05 prot_O43781 [extracellular] + pmet_HMR_9577 [cytosol] => ADP [cytosol] + phosphoprotein [cytosol] | several | - | DYRK3 | -
HMR_9577No210: (No210) | pmet_HMR_9577 [cytosol] + 0.0010684 prot_Q5TCX8 [extracellular] => ADP [cytosol] + phosphoprotein [cytosol] | several | - | MAP3K21 | -
HMR_9577No211: (No211) | pmet_HMR_9577 [cytosol] + 1.7361 prot_Q5VT25 [extracellular] => ADP [cytosol] + phosphoprotein [cytosol] | several | - | CDC42BPA | -
HMR_9577No212: (No212) | pmet_HMR_9577 [cytosol] + 2.8058e-05 prot_Q13557 [extracellular] => ADP [cytosol] + phosphoprotein [cytosol] | several | - | CAMK2D | -
HMR_9577No213: (No213) | pmet_HMR_9577 [cytosol] + 0.020042 prot_Q9NYY3 [extracellular] => ADP [cytosol] + phosphoprotein [cytosol] | several | - | PLK2 | -
HMR_9577No214: (No214) | 1.7361 prot_Q86YV6 [extracellular] + pmet_HMR_9577 [cytosol] => ADP [cytosol] + phosphoprotein [cytosol] | several | - | MYLK4 | -
HMR_9577No215: (No215) | pmet_HMR_9577 [cytosol] + 1.7361 prot_Q86UE8 [extracellular] => ADP [cytosol] + phosphoprotein [cytosol] | several | - | TLK2 | -
HMR_9577No216: (No216) | pmet_HMR_9577 [cytosol] + 1.7361 prot_O14936 [extracellular] => ADP [cytosol] + phosphoprotein [cytosol] | several | - | CASK | -
HMR_9577No217: (No217) | pmet_HMR_9577 [cytosol] + 1.7361 prot_P21675 [extracellular] => ADP [cytosol] + phosphoprotein [cytosol] | several | - | TAF1 | -
HMR_9577No218: (No218) | pmet_HMR_9577 [cytosol] + 1.7361 prot_Q96QS6 [extracellular] => ADP [cytosol] + phosphoprotein [cytosol] | several | - | PSKH2 | -
HMR_9577No219: (No219) | pmet_HMR_9577 [cytosol] + 2.8058e-05 prot_Q13555 [extracellular] => ADP [cytosol] + phosphoprotein [cytosol] | several | - | CAMK2G | -
HMR_9577No220: (No220) | pmet_HMR_9577 [cytosol] + 1.7361 prot_Q13153 [extracellular] => ADP [cytosol] + phosphoprotein [cytosol] | several | - | PAK1 | -
HMR_9577No221: (No221) | pmet_HMR_9577 [cytosol] + 1.7361 prot_Q13315 [extracellular] => ADP [cytosol] + phosphoprotein [cytosol] | several | - | ATM | -
HMR_9577No222: (No222) | pmet_HMR_9577 [cytosol] + 1.7361 prot_O14757 [extracellular] => ADP [cytosol] + phosphoprotein [cytosol] | several | - | CHEK1 | -
HMR_9577No223: (No223) | pmet_HMR_9577 [cytosol] + 1.7361 prot_Q9UL54 [extracellular] => ADP [cytosol] + phosphoprotein [cytosol] | several | - | TAOK2 | -
HMR_9577No224: (No224) | pmet_HMR_9577 [cytosol] + 1.7361 prot_Q9NRM7 [extracellular] => ADP [cytosol] + phosphoprotein [cytosol] | several | - | LATS2 | -
HMR_9577No225: (No225) | pmet_HMR_9577 [cytosol] + 1.7361 prot_Q9Y6M4 [extracellular] => ADP [cytosol] + phosphoprotein [cytosol] | several | - | CSNK1G3 | -
HMR_9577No226: (No226) | pmet_HMR_9577 [cytosol] + 1.7361 prot_Q8TDX7 [extracellular] => ADP [cytosol] + phosphoprotein [cytosol] | several | - | NEK7 | -
HMR_9577No227: (No227) | pmet_HMR_9577 [cytosol] + 1.7361 prot_Q8TAS1 [extracellular] => ADP [cytosol] + phosphoprotein [cytosol] | several | - | UHMK1 | -
HMR_9577No228: (No228) | pmet_HMR_9577 [cytosol] + 2.8058e-05 prot_Q16566 [extracellular] => ADP [cytosol] + phosphoprotein [cytosol] | several | - | CAMK4 | -
HMR_9577No229: (No229) | pmet_HMR_9577 [cytosol] + 1.7361 prot_Q9NY57 [extracellular] => ADP [cytosol] + phosphoprotein [cytosol] | several | - | STK32B | -
HMR_9577No230: (No230) | pmet_HMR_9577 [cytosol] + 2.8058e-05 prot_P17252 [extracellular] => ADP [cytosol] + phosphoprotein [cytosol] | several | - | PRKCA | -
HMR_9577No231: (No231) | pmet_HMR_9577 [cytosol] + 1.7361 prot_Q38SD2 [extracellular] => ADP [cytosol] + phosphoprotein [cytosol] | several | - | LRRK1 | -
HMR_9577No232: (No232) | pmet_HMR_9577 [cytosol] + 1.7361 prot_Q9UKE5 [extracellular] => ADP [cytosol] + phosphoprotein [cytosol] | several | - | TNIK | -
HMR_9577No233: (No233) | pmet_HMR_9577 [cytosol] + 1.7361 prot_Q8WZ42 [extracellular] => ADP [cytosol] + phosphoprotein [cytosol] | several | - | TTN | -
HMR_9577No234: (No234) | pmet_HMR_9577 [cytosol] + 0.00099206 prot_Q8IZL9 [extracellular] => ADP [cytosol] + phosphoprotein [cytosol] | several | - | CDK20 | -
HMR_9577No235: (No235) | pmet_HMR_9577 [cytosol] + 0.00028345 prot_O15264 [extracellular] => ADP [cytosol] + phosphoprotein [cytosol] | several | - | MAPK13 | -
HMR_9577No236: (No236) | pmet_HMR_9577 [cytosol] + 1.7361 prot_O60566 [extracellular] => ADP [cytosol] + phosphoprotein [cytosol] | several | - | BUB1B | -
HMR_9577No237: (No237) | pmet_HMR_9577 [cytosol] + 1.7361 prot_Q96Q15 [extracellular] => ADP [cytosol] + phosphoprotein [cytosol] | several | - | SMG1 | -
HMR_9577No238: (No238) | 5.291e-05 prot_Q13627 [extracellular] + pmet_HMR_9577 [cytosol] => ADP [cytosol] + phosphoprotein [cytosol] | several | - | DYRK1A | -
HMR_9577No239: (No239) | pmet_HMR_9577 [cytosol] + 1.7361 prot_Q9BXM7 [extracellular] => ADP [cytosol] + phosphoprotein [cytosol] | several | - | PINK1 | -
HMR_9577No240: (No240) | pmet_HMR_9577 [cytosol] + 1.7361 prot_P11801 [extracellular] => ADP [cytosol] + phosphoprotein [cytosol] | several | - | PSKH1 | -
HMR_9577No241: (No241) | pmet_HMR_9577 [cytosol] + 1.7361 prot_O60229 [extracellular] => ADP [cytosol] + phosphoprotein [cytosol] | several | - | KALRN | -
HMR_9577No242: (No242) | pmet_HMR_9577 [cytosol] + 2.8058e-05 prot_Q6P5Z2 [extracellular] => ADP [cytosol] + phosphoprotein [cytosol] | several | - | PKN3 | -
HMR_9577No243: (No243) | pmet_HMR_9577 [cytosol] + 1.7361 prot_Q8TDC3 [extracellular] => ADP [cytosol] + phosphoprotein [cytosol] | several | - | BRSK1 | -
HMR_9577No244: (No244) | pmet_HMR_9577 [cytosol] + 1.7361 prot_Q7L7X3 [extracellular] => ADP [cytosol] + phosphoprotein [cytosol] | several | - | TAOK1 | -
HMR_9577No245: (No245) | pmet_HMR_9577 [cytosol] + 1.7361 prot_Q9Y2K2 [extracellular] => ADP [cytosol] + phosphoprotein [cytosol] | several | - | SIK3 | -
HMR_9577No246: (No246) | pmet_HMR_9577 [cytosol] + 1.7361 prot_Q86SG6 [extracellular] => ADP [cytosol] + phosphoprotein [cytosol] | several | - | NEK8 | -
HMR_9577No247: (No247) | pmet_HMR_9577 [cytosol] + 1.7361 prot_O75676 [extracellular] => ADP [cytosol] + phosphoprotein [cytosol] | several | - | RPS6KA4 | -
HMR_9577No248: (No248) | pmet_HMR_9577 [cytosol] + 1.7361 prot_P54646 [extracellular] => ADP [cytosol] + phosphoprotein [cytosol] | several | - | PRKAA2 | -
HMR_9577No249: (No249) | pmet_HMR_9577 [cytosol] + 1.7361 prot_Q96PN8 [extracellular] => ADP [cytosol] + phosphoprotein [cytosol] | several | - | TSSK3 | -
HMR_9577No250: (No250) | pmet_HMR_9577 [cytosol] + 1.7361 prot_P49137 [extracellular] => ADP [cytosol] + phosphoprotein [cytosol] | several | - | MAPKAPK2 | -
HMR_9577No251: (No251) | pmet_HMR_9577 [cytosol] + 1.7361 prot_Q86Z02 [extracellular] => ADP [cytosol] + phosphoprotein [cytosol] | several | - | HIPK1 | -
HMR_9577No252: (No252) | pmet_HMR_9577 [cytosol] + 1.7361 prot_Q9NRP7 [extracellular] => ADP [cytosol] + phosphoprotein [cytosol] | several | - | STK36 | -
HMR_9577No253: (No253) | pmet_HMR_9577 [cytosol] + 1.7361 prot_Q9H093 [extracellular] => ADP [cytosol] + phosphoprotein [cytosol] | several | - | NUAK2 | -
HMR_9577No254: (No254) | pmet_HMR_9577 [cytosol] + 2.8058e-05 prot_P41743 [extracellular] => ADP [cytosol] + phosphoprotein [cytosol] | several | - | PRKCI | -
HMR_9577No255: (No255) | pmet_HMR_9577 [cytosol] + 1.7361 prot_Q9NRH2 [extracellular] => ADP [cytosol] + phosphoprotein [cytosol] | several | - | SNRK | -
HMR_9577No256: (No256) | pmet_HMR_9577 [cytosol] + 5.0505e-06 prot_Q05655 [extracellular] => ADP [cytosol] + phosphoprotein [cytosol] | several | - | PRKCD | -
HMR_9577No257: (No257) | pmet_HMR_9577 [cytosol] + 1.7361 prot_Q9UEE5 [extracellular] => ADP [cytosol] + phosphoprotein [cytosol] | several | - | STK17A | -
HMR_9577No258: (No258) | pmet_HMR_9577 [cytosol] + 1.7361 prot_Q00535 [extracellular] => ADP [cytosol] + phosphoprotein [cytosol] | several | - | CDK5 | -
HMR_9577No259: (No259) | pmet_HMR_9577 [cytosol] + 2.8058e-05 prot_Q14296 [extracellular] => ADP [cytosol] + phosphoprotein [cytosol] | several | - | FASTK | -
HMR_9577No260: (No260) | pmet_HMR_9577 [cytosol] + 1.4172e-05 prot_P22612 [extracellular] => ADP [cytosol] + phosphoprotein [cytosol] | several | - | PRKACG | -
HMR_9577No261: (No261) | pmet_HMR_9577 [cytosol] + 1.7361 prot_Q9Y3S1 [extracellular] => ADP [cytosol] + phosphoprotein [cytosol] | several | - | WNK2 | -
HMR_9577No262: (No262) | pmet_HMR_9577 [cytosol] + 5.0505e-06 prot_Q14680 [extracellular] => ADP [cytosol] + phosphoprotein [cytosol] | several | - | MELK | -
HMR_9577No263: (No263) | pmet_HMR_9577 [cytosol] + 1.7361 prot_Q86UX6 [extracellular] => ADP [cytosol] + phosphoprotein [cytosol] | several | - | STK32C | -
HMR_9577No264: (No264) | pmet_HMR_9577 [cytosol] + 1.7361 prot_Q13418 [extracellular] => ADP [cytosol] + phosphoprotein [cytosol] | several | - | ILK | -
HMR_9577No265: (No265) | pmet_HMR_9577 [cytosol] + 5.0505e-06 prot_P30291 [extracellular] => ADP [cytosol] + phosphoprotein [cytosol] | several | - | WEE1 | -
HMR_9577No266: (No266) | pmet_HMR_9577 [cytosol] + 0.00028345 prot_Q13164 [extracellular] => ADP [cytosol] + phosphoprotein [cytosol] | several | - | MAPK7 | -
HMR_9577No267: (No267) | pmet_HMR_9577 [cytosol] + 2.8058e-05 prot_P05771 [extracellular] => ADP [cytosol] + phosphoprotein [cytosol] | several | - | PRKCB | -
HMR_9577No268: (No268) | pmet_HMR_9577 [cytosol] + 0.020042 prot_P53350 [extracellular] => ADP [cytosol] + phosphoprotein [cytosol] | several | - | PLK1 | -
HMR_9577No269: (No269) | pmet_HMR_9577 [cytosol] + 0.00099206 prot_Q9NYV4 [extracellular] => ADP [cytosol] + phosphoprotein [cytosol] | several | - | CDK12 | -
HMR_9577No270: (No270) | pmet_HMR_9577 [cytosol] + 1.7361 prot_O43293 [extracellular] => ADP [cytosol] + phosphoprotein [cytosol] | several | - | DAPK3 | -
HMR_9577No271: (No271) | pmet_HMR_9577 [cytosol] + 1.7361 prot_Q96C45 [extracellular] => ADP [cytosol] + phosphoprotein [cytosol] | several | - | ULK4 | -
HMR_9577No272: (No272) | pmet_HMR_9577 [cytosol] + 1.7361 prot_Q12851 [extracellular] => ADP [cytosol] + phosphoprotein [cytosol] | several | - | MAP4K2 | -
HMR_9577No273: (No273) | 0.003268 prot_Q96KB5 [extracellular] + pmet_HMR_9577 [cytosol] => ADP [cytosol] + phosphoprotein [cytosol] | several | - | PBK | -
HMR_9577No274: (No274) | pmet_HMR_9577 [cytosol] + 2.1368e-06 prot_Q8NB16 [extracellular] => ADP [cytosol] + phosphoprotein [cytosol] | several | - | MLKL | -
HMR_9577No275: (No275) | 0.003268 prot_Q02750 [extracellular] + pmet_HMR_9577 [cytosol] => ADP [cytosol] + phosphoprotein [cytosol] | several | - | MAP2K1 | -
HMR_9577No276: (No276) | pmet_HMR_9577 [cytosol] + 1.7361 prot_Q9HCP0 [extracellular] => ADP [cytosol] + phosphoprotein [cytosol] | several | - | CSNK1G1 | -
HMR_9577No277: (No277) | pmet_HMR_9577 [cytosol] + 1.7361 prot_Q8WU08 [extracellular] => ADP [cytosol] + phosphoprotein [cytosol] | several | - | STK32A | -
HMR_9577No278: (No278) | pmet_HMR_9577 [cytosol] + 1.7361 prot_O43683 [extracellular] => ADP [cytosol] + phosphoprotein [cytosol] | several | - | BUB1 | -
HMR_9577No279: (No279) | pmet_HMR_9577 [cytosol] + 0.0010684 prot_Q9Y2U5 [extracellular] => ADP [cytosol] + phosphoprotein [cytosol] | several | - | MAP3K2 | -
HMR_9577No280: (No280) | pmet_HMR_9577 [cytosol] + 1.7361 prot_Q9H0K1 [extracellular] => ADP [cytosol] + phosphoprotein [cytosol] | several | - | SIK2 | -
HMR_9577No281: (No281) | pmet_HMR_9577 [cytosol] + 0.00099206 prot_P06493 [extracellular] => ADP [cytosol] + phosphoprotein [cytosol] | several | - | CDK1 | -
HMR_9577No282: (No282) | pmet_HMR_9577 [cytosol] + 1.7361 prot_Q8N568 [extracellular] => ADP [cytosol] + phosphoprotein [cytosol] | several | - | DCLK2 | -
HMR_9577No283: (No283) | pmet_HMR_9577 [cytosol] + 2.8058e-05 prot_Q02156 [extracellular] => ADP [cytosol] + phosphoprotein [cytosol] | several | - | PRKCE | -
HMR_9577No284: (No284) | pmet_HMR_9577 [cytosol] + 1.7361 prot_Q6DT37 [extracellular] => ADP [cytosol] + phosphoprotein [cytosol] | several | - | CDC42BPG | -
HMR_9577No285: (No285) | pmet_HMR_9577 [cytosol] + 1.7361 prot_Q9NZJ5 [extracellular] => ADP [cytosol] + phosphoprotein [cytosol] | several | - | EIF2AK3 | -
HMR_9577No286: (No286) | pmet_HMR_9577 [cytosol] + 1.7361 prot_Q96S44 [extracellular] => ADP [cytosol] + phosphoprotein [cytosol] | several | - | TP53RK | -
HMR_9577No287: (No287) | pmet_HMR_9577 [cytosol] + 1.7361 prot_P00540 [extracellular] => ADP [cytosol] + phosphoprotein [cytosol] | several | - | MOS | -
HMR_9577No288: (No288) | pmet_HMR_9577 [cytosol] + 1.7361 prot_O95747 [extracellular] => ADP [cytosol] + phosphoprotein [cytosol] | several | - | OXSR1 | -
HMR_9577No289: (No289) | pmet_HMR_9577 [cytosol] + 0.0010684 prot_Q16584 [extracellular] => ADP [cytosol] + phosphoprotein [cytosol] | several | - | MAP3K11 | -
HMR_9577No290: (No290) | pmet_HMR_9577 [cytosol] + 0.020042 prot_Q9H4B4 [extracellular] => ADP [cytosol] + phosphoprotein [cytosol] | several | - | PLK3 | -
HMR_9577No291: (No291) | pmet_HMR_9577 [cytosol] + 1.7361 prot_Q8IWQ3 [extracellular] => ADP [cytosol] + phosphoprotein [cytosol] | several | - | BRSK2 | -
HMR_9577No292: (No292) | pmet_HMR_9577 [cytosol] + 1.7361 prot_Q13535 [extracellular] => ADP [cytosol] + phosphoprotein [cytosol] | several | - | ATR | -
HMR_9577No293: (No293) | pmet_HMR_9577 [cytosol] + 1.7361 prot_Q9UBS0 [extracellular] => ADP [cytosol] + phosphoprotein [cytosol] | several | - | RPS6KB2 | -
HMR_9577No294: (No294) | 5.291e-05 prot_P49760 [extracellular] + pmet_HMR_9577 [cytosol] => ADP [cytosol] + phosphoprotein [cytosol] | several | - | CLK2 | -
HMR_9577No295: (No295) | pmet_HMR_9577 [cytosol] + 1.7361 prot_O75385 [extracellular] => ADP [cytosol] + phosphoprotein [cytosol] | several | - | ULK1 | -
HMR_9577No296: (No296) | pmet_HMR_9577 [cytosol] + 1.7361 prot_P51812 [extracellular] => ADP [cytosol] + phosphoprotein [cytosol] | several | - | RPS6KA3 | -
HMR_9577No297: (No297) | pmet_HMR_9577 [cytosol] + 1.7361 prot_Q9BXA6 [extracellular] => ADP [cytosol] + phosphoprotein [cytosol] | several | - | TSSK6 | -
HMR_9577No298: (No298) | pmet_HMR_9577 [cytosol] + 1.7361 prot_O75460 [extracellular] => ADP [cytosol] + phosphoprotein [cytosol] | several | - | ERN1 | -
HMR_9577No299: (No299) | pmet_HMR_9577 [cytosol] + 1.7361 prot_O14976 [extracellular] => ADP [cytosol] + phosphoprotein [cytosol] | several | - | GAK | -
HMR_9577No300: (No300) | pmet_HMR_9577 [cytosol] + 1.7361 prot_Q96GD4 [extracellular] => ADP [cytosol] + phosphoprotein [cytosol] | several | - | AURKB | -
HMR_9577No301: (No301) | 5.291e-05 prot_P49761 [extracellular] + pmet_HMR_9577 [cytosol] => ADP [cytosol] + phosphoprotein [cytosol] | several | - | CLK3 | -
HMR_9577No302: (No302) | pmet_HMR_9577 [cytosol] + 1.7361 prot_Q8N752 [extracellular] => ADP [cytosol] + phosphoprotein [cytosol] | several | - | CSNK1A1L | -
HMR_9577No303: (No303) | pmet_HMR_9577 [cytosol] + 1.7361 prot_Q13177 [extracellular] => ADP [cytosol] + phosphoprotein [cytosol] | several | - | PAK2 | -
HMR_9577No304: (No304) | pmet_HMR_9577 [cytosol] + 0.0010684 prot_Q6ZN16 [extracellular] => ADP [cytosol] + phosphoprotein [cytosol] | several | - | MAP3K15 | -
HMR_9577No305: (No305) | pmet_HMR_9577 [cytosol] + 0.00028345 prot_Q8TD08 [extracellular] => ADP [cytosol] + phosphoprotein [cytosol] | several | - | MAPK15 | -
HMR_9577No306: (No306) | pmet_HMR_9577 [cytosol] + 1.7361 prot_Q6ZMQ8 [extracellular] => ADP [cytosol] + phosphoprotein [cytosol] | several | - | LMTK1 | -
HMR_9577No307: (No307) | pmet_HMR_9577 [cytosol] + 1.7361 prot_P53671 [extracellular] => ADP [cytosol] + phosphoprotein [cytosol] | several | - | LIMK2 | -
HMR_9577No308: (No308) | pmet_HMR_9577 [cytosol] + 2.8058e-05 prot_Q8IU85 [extracellular] => ADP [cytosol] + phosphoprotein [cytosol] | several | - | CAMK1D | -